Starch and sucrose metabolism in Clostridium difficile NAP08
Subsystem of AGORA 1.03 Clostridium difficile NAP08, a genome-scale metabolic model of Clostridium difficile NAP08. It holds 14 reactions and 18 genes.

1. 1,4-beta-D-Glucan glucohydrolase, EC 3.2.1.21, 3.2.1.74
   cellobiose + H2O -> 2 D-glucose  (cytosol)
   Genes: 525259.3.peg.1664 or 525259.3.peg.1712 or 525259.3.peg.1847 or 525259.3.peg.2019

2. beta-glucosidase (methyl-alpha-D-glucoside)
   H2O + alpha-Methyl-D-glucoside <-> D-glucose + methanol  (cytosol)
   Genes: 525259.3.peg.1664 or 525259.3.peg.1712 or 525259.3.peg.1847 or 525259.3.peg.2019

3. beta-glucosidase
   H2O + beta-Methylglucoside <-> D-glucose + methanol  (cytosol)
   Genes: 525259.3.peg.1664 or 525259.3.peg.1712 or 525259.3.peg.1847 or 525259.3.peg.2019

4. Maltose phosphorylase
   Maltose + phosphate <-> beta D-Glucose 1-phosphate + D-glucose  (cytosol)
   Genes: 525259.3.peg.36

5. alpha,alpha-Trehalose:orthophosphate beta-D-glucosyltransferase
   phosphate + Trehalose <-> beta D-Glucose 1-phosphate + D-glucose  (cytosol)
   Genes: 525259.3.peg.36

6. 1,4-beta-D-Glucan glucohydrolase, reversible
   cellobiose + H2O <-> 2 beta D-glucose  (cytosol)
   Genes: 525259.3.peg.1664 or 525259.3.peg.1712 or 525259.3.peg.1847 or 525259.3.peg.2019

7. beta-fructofuranosidase, EC 3.2.1.26
   H2O + Sucrose 6-phosphate -> D-Fructose + D-Glucose 6-phosphate  (cytosol)
   Genes: 525259.3.peg.542 and 525259.3.peg.543

8. Alpha-Glucosidase, EC 3.2.1.20
   H2O + Maltose -> 2 D-glucose  (cytosol)
   Genes: 525259.3.peg.1172

9. maltose-6-phosphate hydrolase
   H2O + Maltose 6-phosphate -> D-Glucose 6-phosphate + D-glucose  (cytosol)
   Genes: 525259.3.peg.1183 or 525259.3.peg.1893 or 525259.3.peg.817

10. maltose O-acetyltransferase, EC 2.3.1.79
   Acetyl-CoA + Maltose <-> Acetyl-maltose + CoA  (cytosol)
   Genes: 525259.3.peg.1748 or 525259.3.peg.1901

11. trehalose-6-phosphate hydrolase, EC 3.2.1.122, 3.2.1.93
   H2O + alpha,alpha-Trehalose 6-phosphate -> D-Glucose 6-phosphate + D-glucose  (cytosol)
   Genes: 525259.3.peg.1295 or 525259.3.peg.1717

12. Alpha, Alpha-Trehalase, EC 3.2.1.28
   H2O + Trehalose -> 2 D-glucose  (cytosol)
   Genes: 525259.3.peg.1293

13. Glycogen phosphorylase
   Glycogen + H+ + phosphate <-> D-Glucose 1-phosphate + glycogen(n-1)  (cytosol)
   Genes: 525259.3.peg.1912

14. Glycogen synthase ADPGlc
   ADP alpha-D-glucoside(2-) + glycogen(n-1) <-> ADP + Glycogen  (cytosol)
   Genes: 525259.3.peg.1911

Genes: 525259.3.peg.1664, 525259.3.peg.1712, 525259.3.peg.1847, 525259.3.peg.2019, 525259.3.peg.542, 525259.3.peg.543, 525259.3.peg.1912, 525259.3.peg.1911, 525259.3.peg.1172, 525259.3.peg.1183, 525259.3.peg.1893, 525259.3.peg.817, 525259.3.peg.1748, 525259.3.peg.1901, 525259.3.peg.36, 525259.3.peg.1295, 525259.3.peg.1717, 525259.3.peg.1293